One subsystem of Path2Models BMID000000141848, a genome-scale metabolic model of Jannaschia sp. (strain CCS1): 1 reaction and 4 genes.
The model assigns no subsystems; reactions are grouped by the KEGG pathway of their KEGG reaction, so a group may be only a fragment of its pathway. Arrows are two-way because the pipeline did not curate directions.

- 2 H2O + gamma-linolenate + an oxidized electron acceptor <-> AH2 + linoleate + dioxygen in the intracellular. Linoleoyl-CoA,hydrogen-donor:oxygen oxidoreductase (EC 1.14.19.-, 1.14.19.3), encoded by MetaCyc_GI1R_717_MONOMER or MetaCyc_GI1R_1467_MONOMER or MetaCyc_GI1R_3029_MONOMER or MetaCyc_GI1R_4000_MONOMER.

Genes: MetaCyc_GI1R_717_MONOMER, MetaCyc_GI1R_1467_MONOMER, MetaCyc_GI1R_3029_MONOMER, MetaCyc_GI1R_4000_MONOMER

Subsystem: Linoleic acid metabolism